pyrimidine deoxyribonucleosides salvage in an organism or community that the file does not name
Subsystem of output_pathwaytools_CFT073 (PaulineGHG/aucomana), a genome-scale metabolic model of an organism or community that the file does not name. It holds 4 reactions and 3 genes.

reaction | equation | compartment | EC | gene rule | PMID
Cytidine deaminase | H+ + 2'-deoxycytidine + H2O => 2'-deoxyuridine + ammonium | cytosol | - | c2675 | -
Thymidine kinase | 2'-deoxyuridine + ATP => H+ + dUMP + ADP | cytosol | - | c1703 | -
Thymidylate synthase | a 5,10-methylenetetrahydrofolate + dUMP => dTMP + a 7,8-dihydrofolate | cytosol | - | c3422 | -
Thymidine kinase | thymidine + ATP => H+ + dTMP + ADP | cytosol | - | c1703 | -